Vitamin B6 metabolism in Escherichia coli P0305260 5
Subsystem of AGORA2 Escherichia coli P0305260 5, a genome-scale metabolic model of Escherichia coli P0305260 5, version 2.01. It holds 13 reactions and 14 genes.

1. Erythrose 4-phosphate dehydrogenase (E4PD), EC 1.2.1.72
   D-Erythrose 4-phosphate + Water + Nicotinamide adenine dinucleotide <-> 4-Phospho-D-erythronate + 2 proton + Nicotinamide adenine dinucleotide - reduced  (cytosol)
   Genes: 1116194.3.1509.peg or 1116194.3.1899.peg

2. Erythronate 4-phosphate (4per) dehydrogenase (PERD), EC 1.1.1.290
   4-Phospho-D-erythronate + Nicotinamide adenine dinucleotide <-> proton + Nicotinamide adenine dinucleotide - reduced + 2-Oxo-3-hydroxy-4-phosphobutanoate  (cytosol)
   Genes: 1116194.3.1177_4.peg or 1116194.3.2500_3.peg

3. O-Phospho-4-hydroxy-L-threonine:2-oxoglutarate aminotransferase (OHPBAT), EC 2.6.1.52
   L-glutamate + 2-Oxo-3-hydroxy-4-phosphobutanoate <-> 2-Oxoglutarate + O-Phospho-4-hydroxy-L-threonine  (cytosol)
   Genes: 1116194.3.993.peg

4. 4-Hydroxy-L-threonine synthase (4HTHRS), EC 4.2.3.1
   Water + O-Phospho-4-hydroxy-L-threonine -> 4-Hydroxy-L-threonine + hydrogenphosphate  (cytosol)
   Genes: ECP03052605_RS23665

5. NAD-dependent threonine 4-phosphate dehydrogenase (PHTHRDH), EC 1.1.1.262
   Nicotinamide adenine dinucleotide + O-Phospho-4-hydroxy-L-threonine <-> 2-Amino-3-oxo-4-phosphonooxybutyrate + proton + Nicotinamide adenine dinucleotide - reduced  (cytosol)
   Genes: 1116194.3.37_6.peg

6. 4-hydroxythreonine-4-phosphate dehydrogenase (AMOPBHL), EC 1.1.1.262
   2-Amino-3-oxo-4-phosphonooxybutyrate + proton -> 3-Amino-2-oxopropyl phosphate + Carbon dioxide  (cytosol)

7. pyridoxine 5-phosphate synthase (PDX5PSYN), EC 2.6.99.2
   3-Amino-2-oxopropyl phosphate + 1-deoxy-D-xylulose 5-phosphate -> 2 Water + proton + Pyridoxine 5-phosphate + hydrogenphosphate  (cytosol)
   Genes: 1116194.3.2748.peg

8. Pyridoxine 5-Phosphate Oxidase (PDX5PO), EC 1.4.3.5
   O2 + Pyridoxine 5-phosphate -> Hydrogen peroxide + Pyridoxal 5-phosphate  (cytosol)
   Genes: 1116194.3.1754.peg

9. pyridoxine 5-phosphate oxidase (anaerboic (PDX5PO2), EC 1.4.3.5
   Nicotinamide adenine dinucleotide + Pyridoxine 5-phosphate -> proton + Nicotinamide adenine dinucleotide - reduced + Pyridoxal 5-phosphate  (cytosol)

10. Pyridoxamine Kinase (PYDAMK), EC 2.7.1.35
   ATP + Pyridoxamine -> ADP + proton + Pyridoxamine 5-phosphate  (cytosol)
   Genes: ECP03052605_RS08990 or ECP03052605_RS13250

11. Pyridoxamine 5-Phosphate Oxidase (PYAM5POr), EC 1.4.3.5
   Water + O2 + Pyridoxamine 5-phosphate -> Hydrogen peroxide + Ammonium + Pyridoxal 5-phosphate  (cytosol)
   Genes: ECP03052605_RS09000

12. Pyridoxal Kinase (PYDXK), EC 2.7.1.35
   ATP + Pyridoxal -> ADP + proton + Pyridoxal 5-phosphate  (cytosol)
   Genes: 1116194.3.1752_11.peg or 1116194.3.2592_11.peg

13. Pyridoxine Kinase (PYDXNK), EC 2.7.1.35
   ATP + Pyridoxine -> ADP + proton + Pyridoxine 5-phosphate  (cytosol)
   Genes: ECP03052605_RS13250 or ECP03052605_RS08990